One subsystem of AGORA2 Acinetobacter baumannii WC A 694, a genome-scale metabolic model of Acinetobacter baumannii WC A 694, version 2.01: 13 reactions and 13 genes.

- D-ribulose 5-phosphate(2-) → 3,4-dihydroxy-2-butanone 4-phosphate + Formate + H+ in the cytosol. 3,4-Dihydroxy-2-butanone-4-phosphate synthase (EC 4.1.99.12), encoded by 903925.3."1521_6.peg or 903925.3.964_6".peg.
- 4-(1-D-Ribitylamino)-5-aminouracil + 3,4-dihydroxy-2-butanone 4-phosphate → 6,7-Dimethyl-8-(1-D-ribityl)lumazine + 2 H2O + phosphate in the cytosol. riboflavin synthase (EC 2.5.1.9), encoded by 903925.3.1522_8.peg.
- 2 6,7-Dimethyl-8-(1-D-ribityl)lumazine → 4-(1-D-Ribitylamino)-5-aminouracil + Riboflavin in the cytosol. riboflavin synthase (EC 2.5.1.9), encoded by 903925.3.77_10.peg.
- ATP + Riboflavin → ADP + FMN + H+ in the cytosol. Riboflavin Kinase (EC 2.7.1.26), encoded by 903925.3.2317_17_19.peg.
- ATP + FMN + H+ → FAD + Diphosphate in the cytosol. FMN Adenylyltransferase (EC 2.7.7.2), encoded by 903925.3.2317_17_19.peg.
- FMN + H+ + NADH → Reduced FMN + NAD+ in the cytosol. FMN reductase (EC 1.5.1.29), encoded by ACINWCA694_RS11945.
- 2,5-Diamino-6-(ribosylamino)-4-(3H)-pyrimidinone 5-phosphate + H2O + H+ → 5-Amino-6-(5-phosphoribosylamino)uracil + Ammonium in the cytosol. diaminohydroxyphosphoribosylaminopryrimidine deaminase (25drapp) (EC 3.5.4.26), encoded by 903925.3.79_2_5.peg.
- 5-Amino-6-(5-phosphoribosylamino)uracil + H+ + NADPH → 5-Amino-6-(5-phosphoribitylamino)uracil + NADP+ in the cytosol. 5-amino-6-(5-phosphoribosylamino)uracil reductase (EC 1.1.1.193), encoded by 903925.3.79_2_5.peg.
- 5-Amino-6-(5-phosphoribitylamino)uracil + H2O → 4-(1-D-Ribitylamino)-5-aminouracil + phosphate in the cytosol. pyrimidine phosphatase (EC 3.1.3.-), no gene assigned.
- GTP + 3 H2O → 2,5-Diamino-6-hydroxy-4-(5-phosphoribosylamino)-pyrimidine + Formate + 2 H+ + Diphosphate in the cytosol. GTP cyclohydrolase II (EC 3.5.4.25), encoded by 903925.3."1248.peg or 903925.3.1521_6".peg.
- 2,5-Diamino-6-hydroxy-4-(5-phosphoribosylamino)-pyrimidine + H2O + H+ → 5-Amino-6-(5-phosphoribosylamino)uracil + Ammonium in the cytosol. diaminohydroxyphosphoribosylaminopyrimidine deaminase (EC 3.5.4.26), encoded by ACINWCA694_RS05195 and ACINWCA694_RS05195.
- ATP + GTP → AMP + Guanosine 3-diphosphate 5-triphosphate + H+ in the cytosol. GTP diphosphokinase (EC 2.7.6.5), encoded by ACINWCA694_RS20915 or ACINWCA694_RS11315.
- H2O + NMN → phosphate + N-Ribosylnicotinamide in the cytosol. 5-Nucleotidase (dTMP) (EC 3.1.3.35, 3.1.3.5, 3.1.3.89), encoded by ACINWCA694_RS08800.

Genes: 903925.3.79_2_5.peg, 903925.3."1521_6.peg, 903925.3.964_6".peg, ACINWCA694_RS05195, 903925.3.2317_17_19.peg, ACINWCA694_RS11945, 903925.3."1248.peg, 903925.3.1521_6".peg, ACINWCA694_RS20915, ACINWCA694_RS11315, ACINWCA694_RS08800, 903925.3.1522_8.peg, 903925.3.77_10.peg

Subsystem: Vitamin B2 metabolism